AGORA2 Enterococcus faecalis SF19: Galactose metabolism
Organism: Enterococcus faecalis SF19
8 reactions and 13 genes.

1. galactose-6-phosphate isomerase (GAL6PI), EC 5.3.1.26
   6-Phospho-D-galactose ⇌ D-Tagatose 6-phosphate  (cytosol)
   Genes: UCW_RS11385 or UCW_RS11380

2. b-galactosidase (LACZ), EC 3.2.1.23
   H2O + Lactose → D-Galactose + D-glucose  (cytosol)
   Genes: UCW_RS11245

3. Galactokinase (GALK), EC 2.7.1.6
   ATP + D-Galactose → ADP + D-galactopyranose 1-phosphate + H+  (cytosol)
   Genes: UCW_RS07705

4. Galactose-1-Phosphate Uridylyltransferase (GALT), EC 2.7.7.10, 2.7.7.64
   D-galactopyranose 1-phosphate + H+ + UTP ⇌ Diphosphate + UDP-D-galactose(2-)  (cytosol)
   Genes: UCW_RS07715 or UCW_RS15160

5. UDPglucose 4-Epimerase (UDPG4E), EC 5.1.3.2
   UDPglucose ⇌ UDP-D-galactose(2-)  (cytosol)
   Genes: UCW_RS07710 or UCW_RS15165 or UCW_RS12670 or UCW_RS05615

6. UDPglucose-Hexose-1-Phosphate Uridylyltransferase (UGLT), EC 2.7.7.12
   D-galactopyranose 1-phosphate + UDPglucose ⇌ D-Glucose 1-phosphate + UDP-D-galactose(2-)  (cytosol)

7. UTP-Glucose-1-Phosphate Uridylyltransferase (GALU), EC 2.7.7.9
   D-Glucose 1-phosphate + H+ + UTP ⇌ Diphosphate + UDPglucose  (cytosol)
   Genes: UCW_RS10970

8. Tagatose-bisphosphate aldolase (TGBPA), EC 4.1.2.40
   D-Tagatose 1,6-biphosphate ⇌ Dihydroxyacetone phosphate + Glyceraldehyde 3-phosphate  (cytosol)
   Genes: UCW_RS05865 or UCW_RS11255

Genes: UCW_RS11385, UCW_RS11380, UCW_RS07705, UCW_RS07715, UCW_RS15160, UCW_RS10970, UCW_RS11245, UCW_RS05865, UCW_RS11255, UCW_RS07710, UCW_RS15165, UCW_RS12670, UCW_RS05615